2702.97 (emmamglass/bacterialvaginosis_interactions): genome-scale metabolic model of Gardnerella vaginalis
File 2702.97.sbml in the GitHub repository emmamglass/bacterialvaginosis_interactions.

The model has 806 reactions, 874 metabolites and 417 genes. Metabolites by compartment: cytosol 776, extracellular 98.
The model file names no subsystems; reactions are grouped by the subsystem or pathway that their identifiers have in BiGG, VMH, KEGG or MetaCyc, so a group may be only a fragment of its pathway.

Subsystems (reactions, genes):
- Exchange and demand reactions: 99, 0
- Reactions with no subsystem: 92, 50
- Transport: 64, 0
- Purine metabolism: 61, 52
- Pyrimidine metabolism: 34, 34
- Fatty acid biosynthesis: 33, 6
- Metabolism of xenobiotics by cytochrome P450: 20, 2
- Glycolysis / Gluconeogenesis: 18, 31
- Pentose phosphate pathway: 16, 21
- Cysteine and methionine metabolism: 15, 17
- One carbon pool by folate: 14, 10
- Phenylalanine, tyrosine and tryptophan biosynthesis: 14, 12
- Arginine and proline metabolism: 14, 12
- Nicotinate and nicotinamide metabolism: 13, 14
- Amino sugar and nucleotide sugar metabolism: 13, 12
- Starch and sucrose metabolism: 13, 18
- Pantothenate and CoA biosynthesis: 11, 6
- Glycine, serine and threonine metabolism: 10, 11
- Alanine, aspartate and glutamate metabolism: 9, 13
- Terpenoid backbone biosynthesis: 9, 6
- Peptidoglycan biosynthesis: 8, 6
- Folate biosynthesis: 8, 6
- Thiamine metabolism: 8, 7
- Porphyrin and chlorophyll metabolism: 8, 9
- Fructose and mannose metabolism: 7, 7
- Galactose metabolism: 7, 18
- Glycerophospholipid metabolism: 7, 6
- Pentose and glucuronate interconversions: 7, 7
- Ubiquinone and other terpenoid-quinone biosynthesis: 7, 4
- Glycerolipid metabolism: 6, 7
- Sphingolipid metabolism: 6, 6
- Phenylalanine metabolism: 6, 10
- Drug metabolism - other enzymes: 6, 5
- Streptomycin biosynthesis: 6, 11
- Propanoate metabolism: 5, 6
- Tyrosine metabolism: 5, 5
- Selenocompound metabolism: 4, 11
- Pyruvate metabolism: 4, 4
- Aminobenzoate degradation: 4, 5
- Valine, leucine and isoleucine degradation: 4, 3
- Primary bile acid biosynthesis: 4, 1
- Riboflavin metabolism: 4, 3
- Vitamin B6 metabolism: 4, 2
- Drug metabolism - cytochrome P450: 4, 2
- Glyoxylate and dicarboxylate metabolism: 3, 4
- Carbon fixation in photosynthetic organisms: 3, 3
- Nitrogen metabolism: 3, 5
- Lysine biosynthesis: 3, 5
- Valine, leucine and isoleucine biosynthesis: 3, 3
- D-Glutamine and D-glutamate metabolism: 3, 4
- Methane metabolism: 3, 3
- Chloroalkane and chloroalkene degradation: 3, 3
- Taurine and hypotaurine metabolism: 3, 2
- Biotin metabolism: 2, 2
- Citrate cycle (TCA cycle): 2, 3
- Cyanoamino acid metabolism: 2, 2
- Tryptophan metabolism: 2, 3
- D-Alanine metabolism: 2, 4
- Aminoacyl-tRNA biosynthesis: 2, 4
- molybdenum cofactor biosynthesis: 2, 4
- Inositol phosphate metabolism: 2, 1
- Butanoate metabolism: 2, 2
- Naphthalene degradation: 2, 2
- Fatty Acid Degradation: 2, 3
- Glutathione metabolism: 2, 1
- pyoverdine I biosynthesis: 2, 0
- Carotenoid biosynthesis: 2, 0
- archaetidylserine and archaetidylethanolamine biosynthesis: 2, 0
- hypotaurine degradation: 2, 0
- Glycosphingolipid biosynthesis - ganglio series: 1, 3
- enterobacterial common antigen biosynthesis: 1, 1
- superpathway of seleno-compound metabolism: 1, 2
- Phenylpropanoid biosynthesis: 1, 2
- lactose degradation II: 1, 4
- base-degraded thiamine salvage: 1, 1
- Styrene degradation: 1, 2
- phenazine-1-carboxylate biosynthesis: 1, 1
- Steroid hormone biosynthesis: 1, 1
- cyanate degradation: 1, 2
- Ascorbate and aldarate metabolism: 1, 1
- Butirosin and neomycin biosynthesis: 1, 1
- S-methyl-5'-thioadenosine degradation III: 1, 1
- Chlorocyclohexane and chlorobenzene degradation: 1, 1
- ribose phosphorylation: 1, 1
- Histidine metabolism: 1, 1
- Synthesis and degradation of ketone bodies: 1, 1
- Sulfur metabolism: 1, 1
- Biosynthesis of unsaturated fatty acids: 1, 1
- Limonene and pinene degradation: 1, 1
- Caprolactam degradation: 1, 1
- Retinol metabolism: 1, 1
- Biosynthesis of ansamycins: 1, 1
- Fatty acid elongation: 1, 1
- L-proline biosynthesis II (from arginine): 1, 0
- L-methionine biosynthesis IV (archaea): 1, 0
- superpathway of phospholipid biosynthesis I (bacteria): 1, 0
- superpathway of ergosterol biosynthesis I: 1, 0
- cellulose degradation I (cellulosome): 1, 0
- beta-Alanine metabolism: 1, 0
- fructoselysine and psicoselysine degradation: 1, 0
- indole-3-acetate degradation: 1, 0
- poly(ribitol phosphate) wall teichoic acid biosynthesis I (B. subtilis): 1, 0
- assimilatory sulfate reduction II: 1, 0
- hydrogen production I: 1, 0
- iron reduction and absorption: 1, 0

Biomass reaction Biomass Reaction: 0.4 Protein biosynthesis + 0.15 RNA transcription + 0.05 DNA replication + 0.05 Lipid + 0.2 Cell Wall polymer + 0.2 Cofactor Pool + 20 H2O + 20 ATP => Biomass + 20 ADP + 20 Phosphate